Glycine and Serine Metabolism in Homo sapiens
Subsystem of Block_7_Print_Model (tkn-tub/bioelectrodynamics), a genome-scale metabolic model of Homo sapiens. It holds 4 reactions and 4 genes.
The model file names no subsystems; reactions are grouped by the subsystem or pathway that their identifiers have in BiGG, VMH, KEGG or MetaCyc, so a group may be only a fragment of its pathway.

- 3-Phospho-D-Glycerate + Nicotinamide Adenine Dinucleotide => 3-Phosphonatooxypyruvate + Proton + Nicotinamide Adenine Dinucleotide - Reduced in the cytoplasm. Phosphoglycerate Dehydrogenase (EC 1.1.1.95), encoded by PHGDH.
- 3-Phosphonatooxypyruvate + L-Glutamate => 2-Oxoglutarate + O-Phospho-L-Serine in the cytoplasm. Phosphoserine Transaminase (EC 2.6.1.52), encoded by PSAT1.
- Water + O-Phospho-L-Serine => Orthophosphate + L-Serine in the cytoplasm. Phosphoserine Phosphatase (L-Serine) (EC 3.1.3.3), encoded by PSPHP1 or PSPH.
- Adenosine Triphosphate + D-Glycerate => 2-Phospho-D-Glycerate + Adenosine Diphosphate + Proton in the cytoplasm. Glycerate Kinase (EC 2.7.1.31), no gene assigned.